One subsystem of AGORA2 Enterococcus faecium EnGen0305, a genome-scale metabolic model of Enterococcus faecium EnGen0305, version 2.01: 15 reactions and 22 genes.

- 5-amino-1-(5-phospho-D-ribosyl)imidazole-4-carboxylate + H+ → 5-amino-1-(5-phospho-D-ribosyl)imidazole + CO2 in the cytosol. 5aizc decarboxylase (EC 4.1.1.21), encoded by (UK3_RS07010 and UK3_RS07015) or UK3_RS07010 or UK3_RS07015 or (WP_002298911.1 or tdc [WP_002286400.1]).
- 5-Hydroxyisourate + H2O ⇌ 5-Hydroxy-2-oxo-4-ureido-2,5-dihydro-1H-imidazole-5-carboxylate + H+ in the cytosol. 5-Hydroxyisourate amidohydrolase, encoded by E6A31_RS06350 [WP_002288875.1] or WP_002299650.1 or UK3_RS06195.
- Adenosine + H2O → Adenine + D-ribose in the cytosol. adenosine hydrolase (EC 3.2.2.8), encoded by UK3_RS07830.
- 2-deoxyadenosine + phosphate ⇌ 2-Deoxy-D-ribose 1-phosphate + Adenine in the cytosol. Purine-Nucleoside Phosphorylase (Deoxyadenosine) (EC 2.4.2.1), encoded by (UK3_RS04745 or UK3_RS04750) or (deoD [WP_002289197.1] or E6A31_RS00285 [WP_002289198.1]).
- Deoxyguanosine + phosphate ⇌ 2-Deoxy-D-ribose 1-phosphate + Guanine in the cytosol. Purine-Nucleoside Phosphorylase (Deoxyguanosine) (EC 2.4.2.1, 2.4.2.4), encoded by (UK3_RS04745 or UK3_RS04750) or (E6A31_RS00285 [WP_002289198.1] or deoD [WP_002289197.1]).
- Deoxyinosine + phosphate ⇌ 2-Deoxy-D-ribose 1-phosphate + Hypoxanthine in the cytosol. Purine-Nucleoside Phosphorylase (Deoxyinosine) (EC 2.4.2.1, 2.4.2.4), encoded by (UK3_RS04750 or UK3_RS04745) or (deoD [WP_002289197.1] or E6A31_RS00285 [WP_002289198.1]).
- Inosine + phosphate ⇌ Hypoxanthine + alpha-D-Ribose 1-phosphate in the cytosol. Purine-Nucleoside Phosphorylase (Inosine) (EC 2.4.2.1, 2.4.2.15), encoded by (UK3_RS04745 or UK3_RS04750) or (deoD [WP_002289197.1] or E6A31_RS00285 [WP_002289198.1]).
- Nebularine + phosphate ⇌ Purine + alpha-D-Ribose 1-phosphate in the cytosol. Purine nucleoside:orthophosphate ribosyltransferase, encoded by deoD [WP_002289197.1] or E6A31_RS00285 [WP_002289198.1].
- Guanosine + phosphate ⇌ Guanine + alpha-D-Ribose 1-phosphate in the cytosol. Purine-Nucleoside Phosphorylase (Guanosine) (EC 2.4.2.1, 2.4.2.15), encoded by (UK3_RS04745 or UK3_RS04750) or (deoD [WP_002289197.1] or E6A31_RS00285 [WP_002289198.1]).
- phosphate + Urate-3-ribonucleoside ⇌ alpha-D-Ribose 1-phosphate + Urate in the cytosol. Urate-3-ribonucleoside:orthophosphate D-ribosyltransferase, encoded by WP_002298573.1 or UK3_RS04790.
- N-Formimidoylglycine ⇌ 4-Imidazolone + H2O + H+ in the cytosol. N-Formiminoglycine hydroxylase, encoded by UK3_RS05870.
- H2O + Ureidoglycine ⇌ Ammonium + (-)-Ureidoglycolate in the cytosol. Ureidoglycine aminohydrolase (EC 3.5.3.26), encoded by WP_002301312.1 or UK3_RS15020 or WP_002298722.1 or UK3_RS15030.
- H2O + Xanthine ⇌ 5-Ureido-4-imidazole carboxylate + H+ in the cytosol. Xanthine hydrolysis, encoded by UK3_RS05870.
- 5-Ureido-4-imidazole carboxylate + H2O + 2 H+ ⇌ 4-Amino-5-imidazolecarboxylic acid + CO2 + Ammonium in the cytosol. 5-Ureido-4-imidazole carboxylate hydrolase, encoded by WP_002298722.1 or UK3_RS15020 or UK3_RS15030 or WP_002301312.1.
- 5-Phospho-alpha-D-ribose 1-diphosphate + Xanthine → Diphosphate + Xanthosine 5-phosphate in the cytosol. xanthine phosphoribosyltransferase (EC 2.4.2.22, 2.4.2.8), encoded by UK3_RS12825 or (UK3_RS07025 or E6A31_RS05590 [WP_002295469.1]).

Subsystem: Purine catabolism